Degradation of aromatic compounds - Telluria mixta
KEGG pathway tmj01220
Organism: Telluria mixta (Prokaryotes > Bacteria > Betaproteobacteria > Telluria)
Projected from a reference pathway through KEGG orthologs, so not all of it need apply to this organism.
Class: Pathway map

Catechol meta-cleavage, catechol => acetyl-CoA / 4-methylcatechol => propanoyl-CoA (module M00569, complete in this genome)
1) Catechol => 2-Hydroxymuconate semialdehyde. Catechol + Oxygen <=> 2-Hydroxymuconate semialdehyde (R00816, EC 1.13.11.2). Catalysed by catechol 2,3-dioxygenase: P0M04_30650.
2) 2-Hydroxymuconate semialdehyde => 2-Hydroxymuconate. 2-Hydroxymuconate semialdehyde + NAD+ + H2O <=> 2-Hydroxymuconate + NADH + H+ (R02762, EC 1.2.1.85). Catalysed by aminomuconate-semialdehyde/2-hydroxymuconate-6-semialdehyde dehydrogenase: P0M04_30680.
3) 2-Hydroxymuconate <=> gamma-Oxalocrotonate (R03966, EC 5.3.2.6). Catalysed by 4-oxalocrotonate tautomerase: P0M04_01675, P0M04_04980, P0M04_20205.
4) gamma-Oxalocrotonate => 2-Hydroxy-2,4-pentadienoate. gamma-Oxalocrotonate <=> 2-Hydroxy-2,4-pentadienoate + CO2 (R02602, EC 4.1.1.77). Catalysed by 2-oxo-3-hexenedioate decarboxylase: dmpH (P0M04_30670).
5) 2-Hydroxy-2,4-pentadienoate => 4-Hydroxy-2-oxopentanoate. 2-Hydroxy-2,4-pentadienoate + H2O <=> 4-Hydroxy-2-oxopentanoate (R02601, EC 4.2.1.80). Catalysed by 2-oxopent-4-enoate/cis-2-oxohex-4-enoate hydratase: dmpE (P0M04_30675).
6) 4-Hydroxy-2-oxopentanoate => Pyruvate + Acetaldehyde. Acetaldehyde + Pyruvate <=> 4-Hydroxy-2-oxopentanoate (R00750, EC 4.1.3.39). Catalysed by 4-hydroxy 2-oxovalerate aldolase: dmpG (P0M04_05510); 4-hydroxy-2-oxovalerate/4-hydroxy-2-oxohexanoate aldolase: dmpG (P0M04_30655).
7) Acetaldehyde => Acetyl-CoA. Acetaldehyde + CoA + NAD+ <=> Acetyl-CoA + NADH + H+ (R00228, EC 1.2.1.10). Catalysed by acetaldehyde dehydrogenase: P0M04_05505; acetaldehyde/propanal dehydrogenase: P0M04_30660.
8) New starting compound: 4-Methylcatechol => 2-Hydroxy-5-methyl-cis,cis-muconic semialdehyde. 4-Methylcatechol + Oxygen <=> 2-Hydroxy-5-methyl-cis,cis-muconic semialdehyde (R05295, EC 1.13.11.2). Catalysed by catechol 2,3-dioxygenase: P0M04_30650.
9) 2-Hydroxy-5-methyl-cis,cis-muconic semialdehyde => 2-Hydroxy-5-methyl-cis,cis-muconate. 2-Hydroxy-5-methyl-cis,cis-muconic semialdehyde + NAD+ + H2O <=> 2-Hydroxy-5-methyl-cis,cis-muconate + NADH + H+ (R05353, EC 1.2.1.85). Catalysed by aminomuconate-semialdehyde/2-hydroxymuconate-6-semialdehyde dehydrogenase: P0M04_30680.
10) 2-Hydroxy-5-methyl-cis,cis-muconate <=> 2-Oxo-5-methyl-cis-muconate (R05389, EC 5.3.2.6). Catalysed by 4-oxalocrotonate tautomerase: P0M04_01675, P0M04_04980, P0M04_20205.
11) 2-Oxo-5-methyl-cis-muconate => 2-Hydroxy-cis-hex-2,4-dienoate. 2-Oxo-5-methyl-cis-muconate <=> 2-Hydroxy-cis-hex-2,4-dienoate + CO2 (R05374, EC 4.1.1.77). Catalysed by 2-oxo-3-hexenedioate decarboxylase: dmpH.
12) 2-Hydroxy-cis-hex-2,4-dienoate => 4-Hydroxy-2-oxohexanoic acid. 2-Hydroxy-cis-hex-2,4-dienoate + H2O <=> 4-Hydroxy-2-oxohexanoic acid (R05864, EC 4.2.1.132). Catalysed by 2-oxopent-4-enoate/cis-2-oxohex-4-enoate hydratase: dmpE.
13) 4-Hydroxy-2-oxohexanoic acid => Pyruvate + Propanal. Propanal + Pyruvate <=> 4-Hydroxy-2-oxohexanoic acid (R05298, EC 4.1.3.43). Catalysed by 4-hydroxy-2-oxovalerate/4-hydroxy-2-oxohexanoate aldolase: dmpG.
14) Propanal => Propanoyl-CoA. Propanal + NAD+ + CoA <=> Propanoyl-CoA + NADH + H+ (R09097, EC 1.2.1.87). Catalysed by acetaldehyde/propanal dehydrogenase: P0M04_30660.

Benzoate degradation, benzoate => catechol / methylbenzoate => methylcatechol (module M00551, complete in this genome)
1) Benzoate => (1R,6S)-1,6-Dihydroxycyclohexa-2,4-diene-1-carboxylate. Benzoate + NADH + H+ + Oxygen <=> (1R,6S)-1,6-Dihydroxycyclohexa-2,4-diene-1-carboxylate + NAD+ (R05621, EC 1.14.12.10). Catalysed by benzoate/toluate 1,2-dioxygenase subunit alpha: benA (P0M04_19635); benzoate/toluate 1,2-dioxygenase subunit beta: benB (P0M04_19630); benzoate/toluate 1,2-dioxygenase reductase component: benC (P0M04_19625).
2) (1R,6S)-1,6-Dihydroxycyclohexa-2,4-diene-1-carboxylate => Catechol. (1R,6S)-1,6-Dihydroxycyclohexa-2,4-diene-1-carboxylate + NAD+ <=> Catechol + NADH + CO2 + H+ (R00813, EC 1.3.1.25). Catalysed by dihydroxycyclohexadiene carboxylate dehydrogenase: benD (P0M04_19620).
3) New starting compound: Toluate => cis-1,2-Dihydroxy-4-methylcyclohexa-3,5-diene-1-carboxylate. Toluate + Oxygen + NADH + H+ <=> cis-1,2-Dihydroxy-4-methylcyclohexa-3,5-diene-1-carboxylate + NAD+ (R05290, EC 1.14.12.-). Catalysed by benzoate/toluate 1,2-dioxygenase subunit alpha: benA; benzoate/toluate 1,2-dioxygenase subunit beta: benB; benzoate/toluate 1,2-dioxygenase reductase component: benC.
4) cis-1,2-Dihydroxy-4-methylcyclohexa-3,5-diene-1-carboxylate => 4-Methylcatechol. cis-1,2-Dihydroxy-4-methylcyclohexa-3,5-diene-1-carboxylate + NAD+ <=> 4-Methylcatechol + CO2 + NADH + H+ (R05292, EC 1.3.1.67). Catalysed by dihydroxycyclohexadiene carboxylate dehydrogenase: benD.
5) New starting compound: o-Toluate => 1,2-Dihydroxy-6-methylcyclohexa-3,5-dienecarboxylate. o-Toluate + Oxygen + NADH + H+ <=> 1,2-Dihydroxy-6-methylcyclohexa-3,5-dienecarboxylate + NAD+ (R05428, EC 1.14.12.-). Catalysed by benzoate/toluate 1,2-dioxygenase subunit alpha: benA; benzoate/toluate 1,2-dioxygenase subunit beta: benB; benzoate/toluate 1,2-dioxygenase reductase component: benC.
6) 1,2-Dihydroxy-6-methylcyclohexa-3,5-dienecarboxylate => 2,3-Dihydroxytoluene. 1,2-Dihydroxy-6-methylcyclohexa-3,5-dienecarboxylate + NAD+ <=> 2,3-Dihydroxytoluene + NADH + CO2 + H+ (R05314, EC 1.3.1.68). Catalysed by dihydroxycyclohexadiene carboxylate dehydrogenase: benD.
7) New starting compound: m-Methylbenzoate => 1,6-Dihydroxy-5-methylcyclohexa-2,4-dienecarboxylate. m-Methylbenzoate + NADH + Oxygen + H+ <=> 1,6-Dihydroxy-5-methylcyclohexa-2,4-dienecarboxylate + NAD+ (R05665, EC 1.14.12.-). Catalysed by benzoate/toluate 1,2-dioxygenase subunit alpha: benA; benzoate/toluate 1,2-dioxygenase subunit beta: benB; benzoate/toluate 1,2-dioxygenase reductase component: benC.
8) 1,6-Dihydroxy-5-methylcyclohexa-2,4-dienecarboxylate => 2,3-Dihydroxytoluene. 1,6-Dihydroxy-5-methylcyclohexa-2,4-dienecarboxylate + NAD+ <=> 2,3-Dihydroxytoluene + CO2 + NADH + H+ (R05309, EC 1.3.1.-). Catalysed by dihydroxycyclohexadiene carboxylate dehydrogenase: benD.

Catechol ortho-cleavage, catechol => 3-oxoadipate (module M00568, complete in this genome)
1) Catechol => cis,cis-Muconate. Catechol + Oxygen <=> cis,cis-Muconate (R00817, EC 1.13.11.1). Catalysed by catechol 1,2-dioxygenase: catA (P0M04_19640).
2) cis,cis-Muconate <=> (S)-5-Oxo-2,5-dihydrofuran-2-acetate (R06989, EC 5.5.1.1). Catalysed by muconate cycloisomerase: P0M04_19650.
3) (S)-5-Oxo-2,5-dihydrofuran-2-acetate <=> 2-Oxo-2,3-dihydrofuran-5-acetate (R06990, EC 5.3.3.4). Catalysed by muconolactone D-isomerase: catC (P0M04_19645).
4) 2-Oxo-2,3-dihydrofuran-5-acetate => 3-Oxoadipate. 2-Oxo-2,3-dihydrofuran-5-acetate + H2O <=> 3-Oxoadipate (R02991, EC 3.1.1.24). Catalysed by 3-oxoadipate enol-lactonase: pcaD (P0M04_19615), pcaD (P0M04_23740).

Benzene degradation, benzene => catechol (module M00548, complete in this genome)
1) Benzene => Phenol. Benzene + Oxygen + NADH + H+ <=> Phenol + NAD+ + H2O (R10042, EC 1.14.13.244). Catalysed by phenol/toluene 2-monooxygenase (NADH) P3/A3: P0M04_30695; phenol/toluene 2-monooxygenase (NADH) P1/A1: P0M04_30705; phenol/toluene 2-monooxygenase (NADH) P2/A2: P0M04_30700; phenol/toluene 2-monooxygenase (NADH) P4/A4: P0M04_30690; phenol/toluene 2-monooxygenase (NADH) P5/A5: P0M04_30685; phenol/toluene 2-monooxygenase (NADH) P0/A0: P0M04_30710.
2) Phenol => Catechol. Phenol + Oxygen + NADH + H+ <=> Catechol + NAD+ + H2O (R10043, EC 1.14.13.244). Catalysed by phenol/toluene 2-monooxygenase (NADH) P3/A3: P0M04_30695; phenol/toluene 2-monooxygenase (NADH) P1/A1: P0M04_30705; phenol/toluene 2-monooxygenase (NADH) P2/A2: P0M04_30700; phenol/toluene 2-monooxygenase (NADH) P4/A4: P0M04_30690; phenol/toluene 2-monooxygenase (NADH) P5/A5: P0M04_30685; phenol/toluene 2-monooxygenase (NADH) P0/A0: P0M04_30710.

Further reactions
  trans-3-Hydroxycinnamate => trans-2,3-Dihydroxycinnamate. trans-3-Hydroxycinnamate + Oxygen + NADH + H+ <=> trans-2,3-Dihydroxycinnamate + H2O + NAD+ (R06787, EC 1.14.13.127). Catalysed by 3-(3-hydroxy-phenyl)propionate hydroxylase: P0M04_23860.
  4-Methylcatechol => 3-Methyl-cis,cis-hexadienedioate. 4-Methylcatechol + Oxygen <=> 3-Methyl-cis,cis-hexadienedioate (R05299, EC 1.13.11.1). Catalysed by catechol 1,2-dioxygenase: catA.
  3-Methyl-cis,cis-hexadienedioate <=> 3-Methylmuconolactone (R09229, EC 5.5.1.1). Catalysed by muconate cycloisomerase: P0M04_19650.
  Toluate => cis-1,2-Dihydroxy-4-methylcyclohexa-3,5-diene-1-carboxylate. Toluate + Oxygen + NADPH + H+ <=> cis-1,2-Dihydroxy-4-methylcyclohexa-3,5-diene-1-carboxylate + NADP+ (R05291, EC 1.14.12.-). Catalysed by benzoate/toluate 1,2-dioxygenase subunit alpha: benA; benzoate/toluate 1,2-dioxygenase subunit beta: benB; benzoate/toluate 1,2-dioxygenase reductase component: benC.
  cis-1,2-Dihydroxy-4-methylcyclohexa-3,5-diene-1-carboxylate => 4-Methylcatechol. cis-1,2-Dihydroxy-4-methylcyclohexa-3,5-diene-1-carboxylate + NADP+ <=> 4-Methylcatechol + CO2 + NADPH + H+ (R05293, EC 1.3.1.67). Catalysed by dihydroxycyclohexadiene carboxylate dehydrogenase: benD.
  3,4-Dihydroxybenzoate => 3-Carboxy-cis,cis-muconate. 3,4-Dihydroxybenzoate + Oxygen <=> 3-Carboxy-cis,cis-muconate (R01631, EC 1.13.11.3). Catalysed by protocatechuate 3,4-dioxygenase, beta subunit: pcaH (P0M04_23755).
  3-Carboxy-cis,cis-muconate => 2-Carboxy-2,5-dihydro-5-oxofuran-2-acetate. 2-Carboxy-2,5-dihydro-5-oxofuran-2-acetate <=> 3-Carboxy-cis,cis-muconate (R03307, EC 5.5.1.2). Catalysed by 3-carboxy-cis,cis-muconate cycloisomerase: pcaB (P0M04_23745).
  2-Carboxy-2,5-dihydro-5-oxofuran-2-acetate => 2-Oxo-2,3-dihydrofuran-5-acetate. 2-Carboxy-2,5-dihydro-5-oxofuran-2-acetate <=> 2-Oxo-2,3-dihydrofuran-5-acetate + CO2 (R03470, EC 4.1.1.44). Catalysed by 4-carboxymuconolactone decarboxylase: P0M04_12365, P0M04_26465, P0M04_26505, P0M04_30355, P0M04_31890.
  4-Hydroxybenzoate => 3,4-Dihydroxybenzoate. 4-Hydroxybenzoate + Oxygen + NADPH + H+ <=> 3,4-Dihydroxybenzoate + NADP+ + H2O (R01298, EC 1.14.13.2). Catalysed by p-hydroxybenzoate 3-monooxygenase: P0M04_23805.
  Benzoate => (1R,6S)-1,6-Dihydroxycyclohexa-2,4-diene-1-carboxylate. Benzoate + NADPH + H+ + Oxygen <=> (1R,6S)-1,6-Dihydroxycyclohexa-2,4-diene-1-carboxylate + NADP+ (R05622, EC 1.14.12.10). Catalysed by benzoate/toluate 1,2-dioxygenase subunit alpha: benA; benzoate/toluate 1,2-dioxygenase subunit beta: benB; benzoate/toluate 1,2-dioxygenase reductase component: benC.
  2,3-Dihydroxytoluene => 2-Hydroxy-6-keto-2,4-heptadienoate. 2,3-Dihydroxytoluene + Oxygen <=> 2-Hydroxy-6-keto-2,4-heptadienoate (R04089, EC 1.13.11.2). Catalysed by catechol 2,3-dioxygenase: P0M04_30650.
  Toluene => o-Cresol. Toluene + Oxygen + NADH + H+ <=> o-Cresol + NAD+ + H2O (R03560, EC 1.14.13.243). Catalysed by phenol/toluene 2-monooxygenase (NADH) P3/A3: P0M04_30695; phenol/toluene 2-monooxygenase (NADH) P1/A1: P0M04_30705; phenol/toluene 2-monooxygenase (NADH) P2/A2: P0M04_30700; phenol/toluene 2-monooxygenase (NADH) P4/A4: P0M04_30690; phenol/toluene 2-monooxygenase (NADH) P5/A5: P0M04_30685; phenol/toluene 2-monooxygenase (NADH) P0/A0: P0M04_30710.
  o-Cresol => 2,3-Dihydroxytoluene. o-Cresol + Oxygen + NADH + H+ <=> 2,3-Dihydroxytoluene + NAD+ + H2O (R03608, EC 1.14.13.243). Catalysed by phenol/toluene 2-monooxygenase (NADH) P3/A3: P0M04_30695; phenol/toluene 2-monooxygenase (NADH) P1/A1: P0M04_30705; phenol/toluene 2-monooxygenase (NADH) P2/A2: P0M04_30700; phenol/toluene 2-monooxygenase (NADH) P4/A4: P0M04_30690; phenol/toluene 2-monooxygenase (NADH) P5/A5: P0M04_30685; phenol/toluene 2-monooxygenase (NADH) P0/A0: P0M04_30710.
  Phenol => 4-Hydroxybenzoate. 4-Hydroxybenzoate <=> Phenol + CO2 (R01238, EC 4.1.1.61). Catalysed by flavin prenyltransferase: P0M04_09730.
  epsilon-Caprolactone => 6-Hydroxyhexanoic acid. epsilon-Caprolactone + H2O <=> 6-Hydroxyhexanoic acid (R03751, EC 3.1.1.17). Catalysed by gluconolactonase: P0M04_02040, P0M04_18300.
  3-Vinylcatechol => 2-Hydroxy-6-oxoocta-2,4,7-trienoate. 3-Vinylcatechol + Oxygen <=> 2-Hydroxy-6-oxoocta-2,4,7-trienoate (R05404, EC 1.13.11.2). Catalysed by catechol 2,3-dioxygenase: P0M04_30650.
  2-Chloromaleylacetate => 2-Maleylacetate. 2-Chloromaleylacetate + NADH <=> 2-Maleylacetate + NAD+ + Cl- (R05355, EC 1.3.1.32). Catalysed by maleylacetate reductase: P0M04_19450.
  3-(3-Hydroxyphenyl)propanoic acid => 3-(2,3-Dihydroxyphenyl)propanoate. 3-(3-Hydroxyphenyl)propanoic acid + Oxygen + NADH + H+ <=> 3-(2,3-Dihydroxyphenyl)propanoate + H2O + NAD+ (R06786, EC 1.14.13.127). Catalysed by 3-(3-hydroxy-phenyl)propionate hydroxylase: P0M04_23860.
  1-Hydroxymethylnaphthalene => 1-Naphthaldehyde. 1-Hydroxymethylnaphthalene + NAD+ <=> 1-Naphthaldehyde + NADH + H+ (R06917, EC 1.1.1.1). Catalysed by S-(hydroxymethyl)glutathione dehydrogenase / alcohol dehydrogenase: P0M04_04235.
  (2-Naphthyl)methanol => 2-Naphthaldehyde. (2-Naphthyl)methanol + NAD+ <=> 2-Naphthaldehyde + NADH + H+ (R06927, EC 1.1.1.1). Catalysed by S-(hydroxymethyl)glutathione dehydrogenase / alcohol dehydrogenase: P0M04_04235.
  2-Bromomaleylacetate => 2-Maleylacetate. 2-Bromomaleylacetate + NADH + H+ <=> 2-Maleylacetate + NAD+ + Bromide (R07781, EC 1.3.1.32). Catalysed by maleylacetate reductase: P0M04_19450.
  2-Fluorobenzoate => 6-Fluorocyclohexadiene-cis,cis-1,2-diol-1-carboxylate. 2-Fluorobenzoate + NADH + H+ + Oxygen <=> 6-Fluorocyclohexadiene-cis,cis-1,2-diol-1-carboxylate + NAD+ (R08101, EC 1.14.12.10). Catalysed by benzoate/toluate 1,2-dioxygenase subunit alpha: benA; benzoate/toluate 1,2-dioxygenase subunit beta: benB; benzoate/toluate 1,2-dioxygenase reductase component: benC.
  3-Fluorobenzoate => 5-Fluorocyclohexadiene-cis,cis-1,2-diol-1-carboxylate. 3-Fluorobenzoate + NADH + H+ + Oxygen <=> 5-Fluorocyclohexadiene-cis,cis-1,2-diol-1-carboxylate + NAD+ (R08109, EC 1.14.12.10). Catalysed by benzoate/toluate 1,2-dioxygenase subunit alpha: benA; benzoate/toluate 1,2-dioxygenase subunit beta: benB; benzoate/toluate 1,2-dioxygenase reductase component: benC.
  5-Fluorocyclohexadiene-cis,cis-1,2-diol-1-carboxylate => 4-Fluorocatechol. 5-Fluorocyclohexadiene-cis,cis-1,2-diol-1-carboxylate + NAD+ <=> 4-Fluorocatechol + NADH + CO2 + H+ (R08112, EC 1.3.1.25). Catalysed by dihydroxycyclohexadiene carboxylate dehydrogenase: benD.
  4-Fluorobenzoate => 4-Fluorocyclohexadiene-cis,cis-1,2-diol-1-carboxylate. 4-Fluorobenzoate + NADH + H+ + Oxygen <=> 4-Fluorocyclohexadiene-cis,cis-1,2-diol-1-carboxylate + NAD+ (R08110, EC 1.14.12.10). Catalysed by benzoate/toluate 1,2-dioxygenase subunit alpha: benA; benzoate/toluate 1,2-dioxygenase subunit beta: benB; benzoate/toluate 1,2-dioxygenase reductase component: benC.
  4-Fluorocyclohexadiene-cis,cis-1,2-diol-1-carboxylate => 4-Fluorocatechol. 4-Fluorocyclohexadiene-cis,cis-1,2-diol-1-carboxylate + NAD+ <=> 4-Fluorocatechol + NADH + CO2 + H+ (R08113, EC 1.3.1.25). Catalysed by dihydroxycyclohexadiene carboxylate dehydrogenase: benD.

Modules complete in this genome
  Benzene degradation, benzene => catechol (M00548)
  Benzoate degradation, benzoate => catechol / methylbenzoate => methylcatechol (M00551)
  Catechol ortho-cleavage, catechol => 3-oxoadipate (M00568)
  Catechol meta-cleavage, catechol => acetyl-CoA / 4-methylcatechol => propanoyl-CoA (M00569)
